676.375 (emmamglass/ProbioticsAndWomensHealth): Fatty acid elongation
Organism: Vibrio fluvialis
26 reactions and 10 genes.
The model file names no subsystems; reactions are grouped by the subsystem or pathway that their identifiers have in BiGG, VMH, KEGG or MetaCyc, so a group may be only a fragment of its pathway.
The model names genes by KEGG entries, such as vfl:AL536_15885. These are probably homologs, not this organism's own genes.

reaction | equation | compartment | EC | gene rule | PMID
3-ketoacyl-CoA thiolase | 3-Oxododecanoyl-CoA + CoA ⇌ Decanoyl-CoA + Acetyl-CoA | cytosol | 2.3.1.16 | vfl:AL536_15885 or vfl:AL536_20395 | -
Acetyl-Coa C-Acyltransferase, Putative / 3-Ketoacyl-Coa Thiolase, Putative | Acetyl-CoA + Butyryl-CoA ⇌ 3-Oxohexanoyl-CoA + CoA | cytosol | 2.3.1.16, 2.3.1.9 | vfl:AL536_15885 or vfl:AL536_20395 or vfl:AL536_02950 or vfl:AL536_05220 | -
3-Hydroxyacyl-Coa Dehydrogenase (C6:0) | NADH + H+ + 3-Oxohexanoyl-CoA ⇌ NAD + (S)-Hydroxyhexanoyl-CoA | cytosol | 1.1.1.211, 1.1.1.35 | vfl:AL536_15880 or vfl:AL536_20400 | -
Enoyl-Coa Hydratase (C6:0) | (S)-Hydroxyhexanoyl-CoA ⇌ H2O + (2E)-Hexenoyl-CoA | cytosol | 4.2.1.-, 4.2.1.17, 4.2.1.74 | vfl:AL536_15880 or dex:HWD60_13890 or anx:ACH33_09500 or vfl:AL536_20400 | -
Trans-Hex-2-Enoyl-Coa Reductase | NADPH + H+ + (2E)-Hexenoyl-CoA ⇌ NADP + Hexanoyl-CoA | cytosol | 1.3.1.38, 1.3.1.8 | luo:HHL09_11985 | -
Acetyl-Coa C-Acyltransferase, Putative / 3-Ketoacyl-Coa Thiolase, Putative | Acetyl-CoA + Hexanoyl-CoA ⇌ 3-Oxooctanoyl-CoA + CoA | cytosol | 2.3.1.16 | vfl:AL536_15885 or vfl:AL536_20395 | -
3-Hydroxyacyl-Coa Dehydrogenase (C8:0) | NADH + H+ + 3-Oxooctanoyl-CoA ⇌ (S)-Hydroxyoctanoyl-CoA + NAD | cytosol | 1.1.1.211, 1.1.1.35 | vfl:AL536_15880 or vfl:AL536_20400 | -
Enoyl-Coa Hydratase (C8:0) | (S)-Hydroxyoctanoyl-CoA ⇌ (2E)-Octenoyl-CoA + H2O | cytosol | 4.2.1.17, 4.2.1.74 | vfl:AL536_15880 or dex:HWD60_13890 or anx:ACH33_09500 or vfl:AL536_20400 | -
Trans-Oct-2-Enoyl-Coa Reductase | NADPH + H+ + (2E)-Octenoyl-CoA ⇌ NADP + Octanoyl-CoA | cytosol | 1.3.1.38, 1.3.1.8 | luo:HHL09_11985 | -
3-ketoacyl-CoA thiolase | 3-Oxodecanoyl-CoA + CoA ⇌ Octanoyl-CoA + Acetyl-CoA | cytosol | 2.3.1.16 | vfl:AL536_15885 or vfl:AL536_20395 | -
3-ketoacyl-CoA thiolase | 3-Oxopalmitoyl-CoA + CoA ⇌ Myristoyl-CoA + Acetyl-CoA | cytosol | 2.3.1.155, 2.3.1.16 | vfl:AL536_15885 or vfl:AL536_20395 | -
3-ketoacyl-CoA thiolase | 3-Oxotetradecanoyl-CoA + CoA ⇌ Lauroyl-CoA + Acetyl-CoA | cytosol | 2.3.1.16 | vfl:AL536_15885 or vfl:AL536_20395 | -
NADPH-dependent trans-2-enoyl-CoA reductase | NADP + Lauroyl-CoA ⇌ NADPH + H+ + (2E)-Dodecenoyl-CoA | cytosol | 1.3.1.38, 1.3.1.8 | luo:HHL09_11985 | -
Enoyl-Coa Hydratase (C12:0) | (S)-3-Hydroxydodecanoyl-CoA ⇌ (2E)-Dodecenoyl-CoA + H2O | cytosol | 4.2.1.17, 4.2.1.74 | vfl:AL536_15880 or dex:HWD60_13890 or anx:ACH33_09500 or vfl:AL536_20400 | -
Trans-Tetradec-2-Enoyl-Coa Reductase | NADPH + H+ + (2E)-Tetradecenoyl-CoA ⇌ NADP + Myristoyl-CoA | cytosol | 1.3.1.38, 1.3.1.8 | luo:HHL09_11985 | -
Trans-Dec-2-Enoyl-Coa Reductase | NADPH + H+ + (2E)-Decenoyl-CoA ⇌ NADP + Decanoyl-CoA | cytosol | 1.3.1.38, 1.3.1.8 | luo:HHL09_11985 | -
3-Hydroxyacyl-Coa Dehydrogenase (C12:0) | NADH + H+ + 3-Oxododecanoyl-CoA ⇌ (S)-3-Hydroxydodecanoyl-CoA + NAD | cytosol | 1.1.1.211, 1.1.1.35 | vfl:AL536_15880 or vfl:AL536_20400 | -
3-Hydroxyacyl-Coa Dehydrogenase (C14:0) | NADH + H+ + 3-Oxotetradecanoyl-CoA ⇌ (S)-3-Hydroxytetradecanoyl-CoA + NAD | cytosol | 1.1.1.211, 1.1.1.35 | vfl:AL536_15880 or vfl:AL536_20400 | -
Enoyl-Coa Hydratase (C14:0) | (S)-3-Hydroxytetradecanoyl-CoA ⇌ (2E)-Tetradecenoyl-CoA + H2O | cytosol | 4.2.1.17, 4.2.1.74 | vfl:AL536_15880 or dex:HWD60_13890 or anx:ACH33_09500 or vfl:AL536_20400 | -
3-Hydroxyacyl-Coa Dehydrogenase (C16:0) | NADH + H+ + 3-Oxopalmitoyl-CoA ⇌ (S)-3-Hydroxyhexadecanoyl-CoA + NAD | cytosol | 1.1.1.211, 1.1.1.35 | vfl:AL536_15880 or vfl:AL536_20400 | -
Enoyl-Coa Hydratase (C16:0) | (S)-3-Hydroxyhexadecanoyl-CoA ⇌ (2E)-Hexadecenoyl-CoA + H2O | cytosol | 4.2.1.17, 4.2.1.74 | vfl:AL536_15880 or dex:HWD60_13890 or anx:ACH33_09500 or vfl:AL536_20400 | -
Hexadecanoyl-Coa:Nadp+ Trans-2-Oxidoreductase; | NADPH + H+ + (2E)-Hexadecenoyl-CoA ⇌ NADP + Palmitoyl-CoA | cytosol | 1.3.1.38, 1.3.1.8 | luo:HHL09_11985 | -
(3R)-3-Hydroxyacyl-CoA:NADP+ oxidoreductase | (R)-3-Hydroxyacyl-CoA + NADP ⇌ 3-Oxoacyl-CoA + NADPH + H+ | cytosol | 1.1.1.330, 1.1.1.36 | vfl:AL536_02945 | -
(3S)-3-Hydroxyacyl-CoA hydro-lyase | (S)-3-Hydroxyacyl-CoA ⇌ trans-2-Enoyl-CoA + H2O | cytosol | 4.2.1.-, 4.2.1.134, 4.2.1.17 | dex:HWD60_13890 | -
(S)-Hydroxydecanoyl-CoA:NAD+ oxidoreductase | NADH + H+ + 3-Oxodecanoyl-CoA ⇌ NAD + (S)-Hydroxydecanoyl-CoA | cytosol | 1.1.1.211, 1.1.1.35 | - | -
Enoyl-Coa Hydratase (C10:0) | (S)-Hydroxydecanoyl-CoA ⇌ (2E)-Decenoyl-CoA + H2O | cytosol | 4.2.1.17, 4.2.1.74 | vfl:AL536_15880 or dex:HWD60_13890 or anx:ACH33_09500 or vfl:AL536_20400 | -